One subsystem of 2702.461 (emmamglass/bacterialvaginosis_interactions), a genome-scale metabolic model of Gardnerella vaginalis: 4 reactions and 4 genes.
The model file names no subsystems; reactions are grouped by the subsystem or pathway that their identifiers have in BiGG, VMH, KEGG or MetaCyc, so a group may be only a fragment of its pathway.
Gene identifiers with a prefix, such as gva:HMPREF0424_0462, appear to be sequence matches in KEGG and can belong to other species.

- D-Fructose + ATP <-> ADP + H+ + 6-O-phosphonato-beta-D-fructofuranose in the cytosol. ATP:D-fructose 6-phosphotransferase (EC 2.7.1.1, 2.7.1.4), encoded by gva:HMPREF0424_0462.
- D-Mannitol + Protein N-pros-phosphohistidine <-> 1-O-phosphonato-D-mannitol + Protein histidine in the cytosol. Protein-N(pai)-phosphohistidine:sugar N(pai)-phosphotransferase (EC 2.7.1.69), encoded by dat:HRM2_08670.
- D-Mannose1-phosphate <-> D-mannose-6-phosphate in the cytosol. D-Mannose 6-phosphate 1,6-phosphomutase (EC 5.4.2.8), encoded by fsl:EJO69_03760.
- D-fructose-1-phosphate <-> D-Glyceraldehyde + Glycerone-phosphate in the cytosol. D-Fructose 1-phosphate D-glyceraldehyde-3-phosphate-lyase (EC 4.1.2.13), encoded by gva:HMPREF0424_0114.

Genes: gva:HMPREF0424_0462, dat:HRM2_08670, fsl:EJO69_03760, gva:HMPREF0424_0114

Subsystem: Fructose and mannose metabolism